Ascorbate and aldarate metabolism - Endosymbiont of Acanthamoeba sp. UWC8
KEGG pathway eaa00053
Organism: Endosymbiont of Acanthamoeba sp. UWC8 (Prokaryotes > Bacteria > Alphaproteobacteria > unclassified Holosporaceae)
Projected from a reference pathway through KEGG orthologs, so not all of it need apply to this organism.
Class: Metabolism > Carbohydrate metabolism

[UDP-GlcA/GalA biosynthesis, UDP-Glc => UDP-GlcA => UDP-GalA (module M00999, complete in this genome)]
(1) UDP-glucose => UDP-glucuronate. UDP-glucose + H2O + 2 NAD+ <=> UDP-glucuronate + 2 NADH + 2 H+ (R00286, EC 1.1.1.22). Catalysed by UDPglucose 6-dehydrogenase: I862_00260.
(2) UDP-glucuronate <=> UDP-D-galacturonate (R01385, EC 5.1.3.6). Catalysed by UDP-glucuronate 4-epimerase: I862_00845.

[Modules complete in this genome]
  UDP-GlcA/GalA biosynthesis, UDP-Glc => UDP-GlcA => UDP-GalA (M00999)
